Biotin metabolism in Acetobacter pasteurianus IFO 3283-22
Subsystem of Path2Models BMID000000141614, a genome-scale metabolic model of Acetobacter pasteurianus IFO 3283-22. It holds 16 reactions and 12 genes.
The model assigns no subsystems; reactions are grouped by the KEGG pathway of their KEGG reaction, so a group may be only a fragment of its pathway. Arrows are two-way because the pipeline did not curate directions.

1. Biotinyl-5'-AMP:apo-[carboxylase] ligase (AMP-forming) (MNXR48741_i), EC 6.3.4.10, 6.3.4.11, 6.3.4.15, 6.3.4.9
   H(+) + AMP + Holo-[carboxylase] <=> biotinyl-5'-AMP + Apo-[carboxylase]  (intracellular)
   Genes: APA22_16300
   KEGG R05145

2. biotin:CoA ligase (AMP-forming) (MNXR934_i), EC 6.2.1.11, 6.3.4.10, 6.3.4.11, 6.3.4.15, 6.3.4.9
   H(+) + ATP + biotin <=> diphosphate(3-) + biotinyl-5'-AMP  (intracellular)
   Genes: APA22_16300
   KEGG R01074

3. dethiobiotin:sulfur sulfurtransferase (MNXR59220_i), EC 2.8.1.6
   2 H(+) + dethiobiotin(1-) + 2 S-adenosyl-L-methionine + 2 e(-) + a sulfur acceptor <=> biotin + 2 5'-deoxyadenosine + 2 L-methionine zwitterion  (intracellular)
   Genes: APA22_11590
   KEGG R01078

4. 7,8-Diaminononanoate:carbon-dioxide cyclo-ligase (MNXR1455_i), EC 6.3.3.3
   3 H(+) + dethiobiotin(1-) + ADP + phosphate <=> 7,8-diaminononanoate cation + CO(2) + ATP  (intracellular)
   Genes: APA22_10930
   KEGG R03182

5. 6-Carboxyhexanoyl-CoA:L-alanine C-carboxyhexanoyltransferase (decarboxylating) (MNXR733_i), EC 2.3.1.47
   H(+) + L-alanine zwitterion + pimeloyl-CoA(5-) <=> 8-amino-7-oxononanoic acid zwitterion + CoA + CO(2)  (intracellular)
   Genes: APA22_10910 or APA22_16060
   KEGG R03210

6. S-Adenosyl-L-methionine:8-amino-7-oxononanoate aminotransferase (MNXR700_i), EC 2.6.1.62
   8-amino-7-oxononanoic acid zwitterion + S-adenosyl-L-methionine <=> 7,8-diaminononanoate cation + S-adenosyl-4-methylthio-2-oxobutanoate  (intracellular)
   Genes: APA22_10900
   KEGG R03231

7. RXN-11484.c (MNXR61376_i), EC 2.3.1.47
   8-amino-7-oxononanoic acid zwitterion + CO(2) + holo-[acyl-carrier protein] <=> Pimelyl-[acyl-carrier protein] + L-alanine zwitterion  (intracellular)
   Genes: APA22_10910 or APA22_16060
   KEGG R10124

8. pimelyl-[acyl-carrier protein] methyl ester hydrolase (MNXR9407_i), EC 3.1.1.85
   Pimelyl-[acyl-carrier protein] + methanol <=> Pimelyl-[acyl-carrier protein] methyl ester + H2O  (intracellular)
   Genes: APA22_10920
   KEGG R09725

9. pimelyl-[acyl-carrier protein]-methyl-ester:NADP+ oxidoreductase (MNXR61374_i), EC 1.3.1.10
   H(+) + NADPH + Enoylpimeloyl-[acp] methyl ester <=> Pimelyl-[acyl-carrier protein] methyl ester + NADP(+)  (intracellular)
   Genes: APA22_11520
   KEGG R10122

10. 3-hydroxyglutaryl-[acp]-methyl-ester:NADP+ oxidoreductase (MNXR61368_i), EC 1.1.1.100
   H(+) + NADPH + 3-Ketoglutaryl-[acp] methyl ester <=> NADP(+) + 3-Hydroxyglutaryl-[acp] methyl ester  (intracellular)
   Genes: APA22_11750 or APA22_22030
   KEGG R10116

11. 3-hydroxyglutaryl-[acp]-methyl-ester hydro-lyase (MNXR61369_i), EC 4.2.1.59
   H2O + Enoylglutaryl-[acp] methyl ester <=> 3-Hydroxyglutaryl-[acp] methyl ester  (intracellular)
   Genes: APA22_06590
   KEGG R10117

12. glutaryl-[acp]-methyl-ester:NADP+ oxidoreductase (MNXR61370_i), EC 1.3.1.10
   H(+) + NADPH + Enoylglutaryl-[acp] methyl ester <=> NADP(+) + Glutaryl-[acp] methyl ester  (intracellular)
   Genes: APA22_11520
   KEGG R10118

13. glutaryl-[acp]-methyl-ester:malonyl-[acyl-carrier protein] C-acyltransferase (decarboxylating) (MNXR61371_i), EC 2.3.1.179, 2.3.1.41
   CO(2) + holo-[acyl-carrier protein] + 3-Ketopimeloyl-[acp] methyl ester <=> carboxyacetyl-[acyl-carrier protein] + Glutaryl-[acp] methyl ester  (intracellular)
   Genes: APA22_11730
   KEGG R10119

14. malonyl-[acyl-carrier protein]-methyl-ester:malonyl-[acyl-carrier protein] C-acyltransferase (MNXR61367_i), EC 2.3.1.179, 2.3.1.41
   CO(2) + holo-[acyl-carrier protein] + 3-Ketoglutaryl-[acp] methyl ester <=> carboxyacetyl-[acyl-carrier protein] + Malonyl-[acp] methyl ester  (intracellular)
   Genes: APA22_11730
   KEGG R10115

15. 3-hydroxypimeloyl-[acp]-methyl-ester:NADP+ oxidoreductase (MNXR61372_i), EC 1.1.1.100
   H(+) + NADPH + 3-Ketopimeloyl-[acp] methyl ester <=> NADP(+) + 3-Hydroxypimeloyl-[acp] methyl ester  (intracellular)
   Genes: APA22_11750 or APA22_22030
   KEGG R10120

16. 3-hydroxypimeloyl-[acp]-methyl-ester hydro-lyase (MNXR61373_i), EC 4.2.1.59
   H2O + Enoylpimeloyl-[acp] methyl ester <=> 3-Hydroxypimeloyl-[acp] methyl ester  (intracellular)
   Genes: APA22_06590
   KEGG R10121